One subsystem of AGORA2 Staphylococcus aureus subsp aureus ED98, a genome-scale metabolic model of Staphylococcus aureus subsp aureus ED98, version 2.01: 7 reactions and 8 genes.

1. Formate Dehydrogenase, EC 1.2.1.2
   Formate + Nicotinamide adenine dinucleotide => Carbon dioxide + Nicotinamide adenine dinucleotide - reduced  (cytosol)
   Genes: SAAV_RS12210 or SAAV_RS12055

2. Glycoaldehyde:CO2 ligase, EC 4.1.1.40
   Carbon dioxide + glycolaldehyde => proton + 3-hydroxypyruvate  (cytosol)

3. glu-L[c]:ferredoxin oxidoreductase (transaminating), EC 1.4.7.1
   Oxidized ferredoxin + 2 L-glutamate <=> 2-Oxoglutarate + Reduced ferredoxin + L-glutamine  (cytosol)
   Genes: SAAV_RS13040

4. Glyoxylate Oxidase
   glyoxylate + Water + Nicotinamide adenine dinucleotide => 2 proton + Nicotinamide adenine dinucleotide - reduced + oxalate(2-)  (cytosol)
   Genes: SAAV_RS10245 or SAAV_RS11220

5. Glycolate dehydrogenase (NAD), EC 1.1.1.26
   glyoxylate + proton + Nicotinamide adenine dinucleotide - reduced => glycolate + Nicotinamide adenine dinucleotide  (cytosol)
   Genes: (SAAV_RS04620 or SAAV_RS12185) and (SAAV_RS12185 or SAAV_RS04620)

6. Glycolate Dehydrogenase (NADP), EC 1.1.1.79
   glyoxylate + proton + Nicotinamide adenine dinucleotide phosphate - reduced => glycolate + Nicotinamide adenine dinucleotide phosphate  (cytosol)
   Genes: (SAAV_RS12185 or SAAV_RS04620) and (SAAV_RS04620 or SAAV_RS12185)

7. Phosphoglycolate Phosphatase, EC 3.1.3.18
   2-phosphonatoglycolate(3-) + Water => glycolate + hydrogenphosphate  (cytosol)
   Genes: SAAV_RS12265

Genes: SAAV_RS12210, SAAV_RS12055, SAAV_RS13040, SAAV_RS10245, SAAV_RS11220, SAAV_RS04620, SAAV_RS12185, SAAV_RS12265

Subsystem: Glyoxylate and dicarboxylate metabolism